One subsystem of iTH366_modified_tewari (Nexia23/Plasmodium_abs_FBA), a genome-scale metabolic model of an organism or community that the file does not name: 33 reactions and 6 genes.

1. L alanine reversible transport via proton symport
   L-Alanine [extra] + H [extra] <=> L-Alanine [cyto] + H [cyto]
   Genes: (PFF1430c) or (PFL0420w) or (PFL1515c) or (PFB0435c) or (PFE0775c) or (PF11_0334)

2. L-alanine/glutamine reversible exchange
   L-Alanine [extra] + L-Glutamine [cyto] <=> L-Alanine [cyto] + L-Glutamine [extra]
   Genes: (PFF1430c) or (PFL0420w) or (PFL1515c) or (PFB0435c) or (PFE0775c) or (PF11_0334) Closed in the default model.

3. L-alanine/glycine reversible exchange
   L-Alanine [extra] + Glycine [cyto] <=> L-Alanine [cyto] + Glycine [extra]
   Genes: (PFF1430c) or (PFL0420w) or (PFL1515c) or (PFB0435c) or (PFE0775c) or (PF11_0334) Closed in the default model.

4. CYSGLYexR
   L-Cysteine [cyto] + Glycine [extra] <=> L-Cysteine [extra] + Glycine [cyto]
   Genes: (PFF1430c) or (PFL0420w) or (PFL1515c) or (PFB0435c) or (PFE0775c) or (PF11_0334) Closed in the default model.

5. L-cysteine/L-glutamine reversible exchanger
   L-Cysteine [extra] + L-Glutamine [cyto] <=> L-Cysteine [cyto] + L-Glutamine [extra]
   Genes: (PFF1430c) or (PFL0420w) or (PFL1515c) or (PFB0435c) or (PFE0775c) or (PF11_0334) Closed in the default model.

6. L cysteine reversible transport via proton symport
   L-Cysteine [extra] + H [extra] <=> L-Cysteine [cyto] + H [cyto]
   Genes: (PFF1430c) or (PFL0420w) or (PFL1515c) or (PFB0435c) or (PFE0775c) or (PF11_0334)

7. L glutamine reversible transport via proton symport
   L-Glutamine [extra] + H [extra] <=> L-Glutamine [cyto] + H [cyto]
   Genes: (PFF1430c) or (PFL0420w) or (PFL1515c) or (PFB0435c) or (PFE0775c) or (PF11_0334)

8. L-Serine/Glutamine reversible exchange
   L-Glutamine [cyto] + L-Serine [extra] <=> L-Glutamine [extra] + L-Serine [cyto]
   Genes: (PFF1430c) or (PFL0420w) or (PFL1515c) or (PFB0435c) or (PFE0775c) or (PF11_0334) Closed in the default model.

9. L-threonine/glycine reversible exchange
   L-Glutamine [cyto] + L-Threonine [extra] <=> L-Glutamine [extra] + L-Threonine [cyto]
   Genes: (PFF1430c) or (PFL0420w) or (PFL1515c) or (PFB0435c) or (PFE0775c) or (PF11_0334) Closed in the default model.

10. L-threonine/glycine reversible exchange
   Glycine [cyto] + L-Threonine [extra] <=> Glycine [extra] + L-Threonine [cyto]
   Genes: (PFF1430c) or (PFL0420w) or (PFL1515c) or (PFB0435c) or (PFE0775c) or (PF11_0334) Closed in the default model.

11. Glycine reversible transport via proton symport
   Glycine [extra] + H [extra] <=> Glycine [cyto] + H [cyto]
   Genes: (PFF1430c) or (PFL0420w) or (PFL1515c) or (PFB0435c) or (PFE0775c) or (PF11_0334)

12. L-Serine/Glycine reversible exchange
   Glycine [cyto] + L-Serine [extra] <=> Glycine [extra] + L-Serine [cyto]
   Genes: (PFF1430c) or (PFL0420w) or (PFL1515c) or (PFB0435c) or (PFE0775c) or (PF11_0334) Closed in the default model.

13. L-cystine/glycine exchanger (cystine in)
   L-Cystine [extra] + L-Serine [cyto] => L-Cystine [cyto] + L-Serine [extra]
   Genes: (PFF1430c) or (PFL0420w) or (PFL1515c) or (PFB0435c) or (PFE0775c) or (PF11_0334)

14. L serine reversible transport via proton symport
   H [extra] + L-Serine [extra] <=> H [cyto] + L-Serine [cyto]
   Genes: (PFF1430c) or (PFL0420w) or (PFL1515c) or (PFB0435c) or (PFE0775c) or (PF11_0334)

15. L threonine reversible transport via proton symport
   H [extra] + L-Threonine [extra] <=> H [cyto] + L-Threonine [cyto]
   Genes: (PFF1430c) or (PFL0420w) or (PFL1515c) or (PFB0435c) or (PFE0775c) or (PF11_0334)

16. S adenosyl L methionine transport in via proton symport
   S-Adenosyl-L-methionine [extra] + H [extra] => S-Adenosyl-L-methionine [cyto] + H [cyto]
   Genes: (PFF1430c) or (PFL0420w) or (PFL1515c) or (PFB0435c) or (PFE0775c) or (PF11_0334)

17. Arginine/Lysine exchanger (Arg in)
   L-Arginine [extra] + L-Lysine [cyto] => L-Arginine [cyto] + L-Lysine [extra]
   Genes: (PFF1430c) or (PFL0420w) or (PFL1515c) or (PFB0435c) or (PFE0775c) or (PF11_0334)

18. L arganine reversible transport via proton symport
   L-Arginine [extra] + H [extra] <=> L-Arginine [cyto] + H [cyto]
   Genes: (PFF1430c) or (PFL0420w) or (PFL1515c) or (PFB0435c) or (PFE0775c) or (PF11_0334)

19. L asparagine reversible transport via proton symport
   L-Asparagine [extra] + H [extra] <=> L-Asparagine [cyto] + H [cyto]
   Genes: (PFF1430c) or (PFL0420w) or (PFL1515c) or (PFB0435c) or (PFE0775c) or (PF11_0334)

20. L aspartate reversible transport via proton symport
   L-Aspartate [extra] + H [extra] <=> L-Aspartate [cyto] + H [cyto]
   Genes: (PFF1430c) or (PFL0420w) or (PFL1515c) or (PFB0435c) or (PFE0775c) or (PF11_0334)

21. L histidine reversible transport via proton symport
   H [extra] + L-Histidine [extra] <=> H [cyto] + L-Histidine [cyto]
   Genes: (PFF1430c) or (PFL0420w) or (PFL1515c) or (PFB0435c) or (PFE0775c) or (PF11_0334)

22. L isoleucine reversible transport via proton symport
   H [extra] + L-Isoleucine [extra] <=> H [cyto] + L-Isoleucine [cyto]
   Genes: (PFF1430c) or (PFL0420w) or (PFL1515c) or (PFB0435c) or (PFE0775c) or (PF11_0334)

23. L leucine reversible transport via proton symport
   H [cyto] + L-Leucine [cyto] => H [extra] + L-Leucine [extra]
   Genes: (PFF1430c) or (PFL0420w) or (PFL1515c) or (PFB0435c) or (PFE0775c) or (PF11_0334)

24. L lysine reversible transport via proton symport
   H [cyto] + L-Lysine [cyto] => H [extra] + L-Lysine [extra]
   Genes: (PFF1430c) or (PFL0420w) or (PFL1515c) or (PFB0435c) or (PFE0775c) or (PF11_0334)

25. Methionine/Leucine exchange (Met in)
   L-Leucine [cyto] + L-Methionine [extra] => L-Leucine [extra] + L-Methionine [cyto]
   Genes: (PFF1430c) or (PFL0420w) or (PFL1515c) or (PFB0435c) or (PFE0775c) or (PF11_0334)

26. L methionine reversible transport via proton symport
   H [extra] + L-Methionine [extra] <=> H [cyto] + L-Methionine [cyto]
   Genes: (PFF1430c) or (PFL0420w) or (PFL1515c) or (PFB0435c) or (PFE0775c) or (PF11_0334)

27. L phenylalanine reversible transport via proton symport
   H [extra] + L-Phenylalanine [extra] <=> H [cyto] + L-Phenylalanine [cyto]
   Genes: (PFF1430c) or (PFL0420w) or (PFL1515c) or (PFB0435c) or (PFE0775c) or (PF11_0334)

28. L proline reversible transport via proton symport
   H [extra] + L-Proline [extra] <=> H [cyto] + L-Proline [cyto]
   Genes: (PFF1430c) or (PFL0420w) or (PFL1515c) or (PFB0435c) or (PFE0775c) or (PF11_0334)

29. L tryptophan reversible transport via proton symport
   H [extra] + L-Tryptophan [extra] <=> H [cyto] + L-Tryptophan [cyto]
   Genes: (PFF1430c) or (PFL0420w) or (PFL1515c) or (PFB0435c) or (PFE0775c) or (PF11_0334)

30. L tyrosine reversible transport via proton symport
   H [extra] + L-Tyrosine [extra] <=> H [cyto] + L-Tyrosine [cyto]
   Genes: (PFF1430c) or (PFL0420w) or (PFL1515c) or (PFB0435c) or (PFE0775c) or (PF11_0334)

31. L valine reversible transport via proton symport
   H [extra] + L-Valine [extra] <=> H [cyto] + L-Valine [cyto]
   Genes: (PFF1430c) or (PFL0420w) or (PFL1515c) or (PFB0435c) or (PFE0775c) or (PF11_0334)

32. L-cystine/L-glutamate exchanger
   L-Cystine [extra] + L-Glutamate [cyto] => L-Cystine [cyto] + L-Glutamate [extra]
   Genes: (PFF1430c) or (PFL0420w) or (PFL1515c) or (PFB0435c) or (PFE0775c) or (PF11_0334)

33. L glutamate transport via proton symport  reversible
   L-Glutamate [extra] + H [extra] <=> L-Glutamate [cyto] + H [cyto]
   Genes: (PFF1430c) or (PFL0420w) or (PFL1515c) or (PFB0435c) or (PFE0775c) or (PF11_0334)

Subsystem: Transport aa